&beta in an organism or community that the file does not name
Subsystem of PlantCoreMetabolism v2.0.0 (cropsinsilico/tissue-specific-FBA-models), a genome-scale metabolic model of an organism or community that the file does not name. It holds 4 reactions.

1. PROPCOASYN-RXN:NIL (PROPCOASYN_RXN_x), EC 1.3.99.3
   PROPIONYL-COA + NAD => ACRYLYL-COA + NADH + H+  (peroxisome)

2. RXN-6383:NIL (RXN_6383_x), EC 4.2.1.17
   3-HYDROXY-PROPIONYL-COA <=> H2O + ACRYLYL-COA + 4 H+  (peroxisome)

3. RXN-6384:NIL (RXN_6384_x), EC 3.1.2.4
   H2O + 3-HYDROXY-PROPIONYL-COA => 5 H+ + CO-A + 3-HYDROXY-PROPIONATE  (peroxisome)

4. 3-HYDROXYPROPIONATE-DEHYDROGENASE-RXN:NIL (3_HYDROXYPROPIONATE_DEHYDROGENASE_RXN_m), EC 1.1.1.59
   NAD + 3-HYDROXY-PROPIONATE => H+ + NADH + MALONATE-S-ALD  (mitochondrion)